# Vitamin B6 metabolism - Streptomyces sp. CMC78
KEGG pathway stcm00750
Organism: Streptomyces sp. CMC78 (Prokaryotes > Bacteria > Actinomycetota > Streptomyces)
Projected from a reference pathway through KEGG orthologs, so not all of it need apply to this organism.
Only part of this genome's gene assignments is listed here.
Class: Metabolism > Metabolism of cofactors and vitamins

[Reactions]
  2-Oxo-3-hydroxy-4-phosphobutanoate <=> O-Phospho-4-hydroxy-L-threonine. O-Phospho-4-hydroxy-L-threonine + 2-Oxoglutarate <=> 2-Oxo-3-hydroxy-4-phosphobutanoate + L-Glutamate (R05085, EC 2.6.1.52). Catalysed by phosphoserine aminotransferase: serC (SCMC78_29160).
  D-Ribose 5-phosphate + D-Glyceraldehyde 3-phosphate + L-Glutamine => Pyridoxal phosphate. D-Ribose 5-phosphate + D-Glyceraldehyde 3-phosphate + L-Glutamine <=> Pyridoxal phosphate + L-Glutamate + 3 H2O + Orthophosphate (R10089, EC 4.3.3.6). Catalysed by pyridoxal 5'-phosphate synthase pdxS subunit: pdxS (SCMC78_63850); pyridoxal 5'-phosphate synthase pdxT subunit: pdxT (SCMC78_63860).
  O-Phospho-4-hydroxy-L-threonine => 4-Hydroxy-L-threonine. O-Phospho-4-hydroxy-L-threonine + H2O <=> 4-Hydroxy-L-threonine + Orthophosphate (R05086, EC 4.2.3.1). Catalysed by threonine synthase: thrC_1 (SCMC78_19920), SCMC78_22870, thrC_2 (SCMC78_31210).

[Modules complete in this genome]
  Pyridoxal phosphate biosynthesis, R5P + glyceraldehyde-3P + glutamine => pyridoxal-P (M00916)
